One subsystem of AGORA2 Acinetobacter junii CIP 107470, a genome-scale metabolic model of Acinetobacter junii CIP 107470, version 2.01: 12 reactions and 16 genes.

reaction | equation | compartment | EC | gene rule | PMID
D-Glutamate hydro-lyase (cyclizing) | D-Glutamate <-> 5-Oxo-D-proline + Water | cytosol | - | pheA or F953_RS08120 | -
glutamate racemase | D-Glutamate <-> L-glutamate | cytosol | 5.1.1.3 | 1217666.3.3359.peg | -
L-Alanine Transaminase | 2-Oxoglutarate + L-alanine <-> L-glutamate + Pyruvate | cytosol | 2.6.1.2 | 1217666.3.2416.peg | -
ATP:L-glutamate 1-phosphotransferase | ATP + L-glutamate + proton <-> ADP + L-Glutamyl 1-phosphate | cytosol | - | F953_RS08725 or H2677_RS09425 | -
Glutamine Synthetase | ATP + L-glutamate + Ammonium -> ADP + L-glutamine + proton + hydrogenphosphate | cytosol | 6.3.1.2 | 1217666.3.1966_18.peg | -
L-Glutamate:NADP+ oxidoreductase (transaminating) | 2 L-glutamate + Nicotinamide adenine dinucleotide phosphate <-> 2-Oxoglutarate + L-glutamine + proton + Nicotinamide adenine dinucleotide phosphate - reduced | cytosol | 1.4.1.13 | F953_RS05180 and F953_RS05185 | -
4-aminobutyrate transaminase | 4-Aminobutanoate + 2-Oxoglutarate -> L-glutamate + Succinic semialdehyde | cytosol | 2.6.1.19 | F953_RS05685 | -
glutamate dehydrogenase (NAD) | L-glutamate + Water + Nicotinamide adenine dinucleotide -> 2-Oxoglutarate + proton + Nicotinamide adenine dinucleotide - reduced + Ammonium | cytosol | 1.4.1.4 | 1217666.3.2573.peg or 1217666.3.2934.peg | -
glutamate dehydrogenase (NADP) | L-glutamate + Water + Nicotinamide adenine dinucleotide phosphate <-> 2-Oxoglutarate + proton + Nicotinamide adenine dinucleotide phosphate - reduced + Ammonium | cytosol | 1.4.1.4 | 1217666.3.2026_8.peg or 1217666.3.2573.peg or 1217666.3.2934.peg | -
glutamate synthase (NADH2) | 2-Oxoglutarate + L-glutamine + proton + Nicotinamide adenine dinucleotide - reduced -> 2 L-glutamate + Nicotinamide adenine dinucleotide | cytosol | 1.4.1.13 | 1217666.3.1100_2.peg or 1217666.3.1101_1.peg | -
1-pyrroline-5-carboxylate dehydrogenase | 1-Pyrroline-5-carboxylate + 2 Water + Nicotinamide adenine dinucleotide -> L-glutamate + proton + Nicotinamide adenine dinucleotide - reduced | cytosol | 1.5.1.12 | F953_RS15215 | -
1-pyrroline-5-carboxylate dehydrogenase | L-Glutamate 5-semialdehyde + Water + Nicotinamide adenine dinucleotide -> L-glutamate + 2 proton + Nicotinamide adenine dinucleotide - reduced | cytosol | 1.5.1.12 | F953_RS15215 | -

Genes: F953_RS05685, 1217666.3.2416.peg, F953_RS08725, H2677_RS09425, 1217666.3.1966_18.peg, 1217666.3.2573.peg, 1217666.3.2934.peg, 1217666.3.2026_8.peg, pheA, F953_RS08120, F953_RS05180, F953_RS05185, 1217666.3.3359.peg, 1217666.3.1100_2.peg, 1217666.3.1101_1.peg, F953_RS15215

Subsystem: Glutamate metabolism